A KEGG organism pathway
Organism: Klebsiella pneumoniae 30684/NJST258_2 (Prokaryotes > Bacteria > Enterobacteria > Klebsiella)
The steps and any description are KEGG's general ones. This genome's genes are matched to them by orthology.

[Interactions and regulation (reference wiring, genes placed by orthology)]
  Maltose activates KPNJ2_05167 [malE].
  D-Ribose activates KPNJ2_05094 [rbsB] group (KPNJ2_05094 [rbsB], KPNJ2_02722 [rbsB], KPNJ2_05406 [rbsB], KPNJ2_03929 [rbsB]).
  D-Galactose activates KPNJ2_01735 [mglB].
  Dipeptide activates KPNJ2_00224 [dppA]/KPNJ2_02515 [dppA].

[Genes]
  KPNJ2_05167: Maltose/maltodextrin-binding protein [K10108]
  KPNJ2_05094: D-ribose-binding protein [K10439]
  KPNJ2_02722: D-ribose-binding protein [K10439]
  KPNJ2_05406: D-ribose-binding protein [K10439]
  KPNJ2_03929: D-ribose-binding protein [K10439]
  KPNJ2_01735: D-galactose-binding protein [K10540]
  KPNJ2_00224: Dipeptide-binding protein [K12368]
  KPNJ2_02515: Dipeptide-binding protein [K12368]

Name of this pathway: Bacterial chemotaxis - Klebsiella pneumoniae 30684/NJST258_2
KEGG pathway kps02030
Class: Cellular Processes > Cell motility
